One subsystem of AGORA2 Salmonella enterica subsp enterica serovar Newport str CVM 22513, a genome-scale metabolic model of Salmonella enterica subsp enterica serovar Newport str CVM 22513, version 2.01: 23 reactions and 28 genes.

1. 2-oxodipate:lipoamide 2-oxidoreductase(decarboxylating and acceptor-succinylating)
   2-oxoadipate(2-) + Coenzyme A + Nicotinamide adenine dinucleotide => Carbon dioxide + glutaryl-CoA(5-) + Nicotinamide adenine dinucleotide - reduced  (cytosol)
   Genes: WP_000972963.1

2. Lysine biosynthesis AAA pathway 2/AcetylCoA to Lysine
   N2-Acetyl-L-aminoadipyl-delta-phosphate + Nicotinamide adenine dinucleotide phosphate - reduced => N2-Acetyl-L-aminoadipate semialdehyde + Nicotinamide adenine dinucleotide phosphate + hydrogenphosphate  (cytosol)
   Genes: WP_000799940.1 or WP_001289141.1 or SEEN513_RS22715

3. N2-(D-1-carboxylethyl)-L-lysine:NADP+ oxidoreductase (L-lysine-forming)
   Water + Lysopine + Nicotinamide adenine dinucleotide phosphate <=> proton + L-lysine + Nicotinamide adenine dinucleotide phosphate - reduced + Pyruvate  (cytosol)
   Genes: SEEN513_RS14915 or WP_000412193.1

4. Formation of Homocitrulline
   Carbamoyl phosphate + L-lysine <=> proton + Homocitrulline + hydrogenphosphate  (cytosol)
   Genes: WP_000395784.1

5. Lysine 2,3-aminomutase (EC 5.4.3.2)
   L-lysine <=> (3S)-3,6-Diaminohexanoate  (cytosol)
   Genes: SEEN513_RS18340

6. lysine decarboxylase, EC 4.1.1.18
   proton + L-lysine => 1,5-Diaminopentane + Carbon dioxide  (cytosol)
   Genes: (WP_001278580.1 or WP_001669297.1) or SEEN513_RS03050 or SEEN513_RS15750

7. Cadaverine aminotranferase
   1,5-Diaminopentane + 2-Oxoglutarate => L-glutamate + Water + proton + Piperideine  (cytosol)

8. 5-aminopentanoate:2-oxoglutarate aminotransferase, EC 2.6.1.48
   5-Aminopentanoate + 2-Oxoglutarate <=> L-glutamate + 5-Oxopentanoate  (cytosol)

9. succinyldiaminopimelate transaminase, EC 2.6.1.17
   2-Oxoglutarate + N-Succinyl-LL-2,6-diaminoheptanedioate <=> L-glutamate + N-Succinyl-2-L-amino-6-oxoheptanedioate  (cytosol)
   Genes: 796732.3.1094_8.peg

10. glutarate-semialdehyde:NAD+ oxidoreductase, EC 1.2.1.20
   Water + Nicotinamide adenine dinucleotide + 5-Oxopentanoate <=> Glutarate + 2 proton + Nicotinamide adenine dinucleotide - reduced  (cytosol)

11. glutaryl-CoA synthetase, EC 6.2.1.6
   ATP + Coenzyme A + Glutarate => ADP + glutaryl-CoA(5-) + hydrogenphosphate  (cytosol)

12. Piperideine dehydrogenase, EC 1.5.1
   2 Water + Nicotinamide adenine dinucleotide + Piperideine => 5-Aminopentanoate + proton + Nicotinamide adenine dinucleotide - reduced  (cytosol)

13. Lysine racemase
   L-lysine <=> D-lysine  (cytosol)
   Genes: SEEN513_RS03990 or SEEN513_RS20440

14. D-2,6-Diaminohexanoic acid 5,6-aminomutase
   D-lysine <=> 2,5-Diaminohexanoate  (cytosol)
   Genes: WP_000045262.1

15. 4-hydroxy-tetrahydrodipicolinate synthase
   L-Aspartate 4-semialdehyde + Pyruvate <=> 4-hydroxy-tetrahydrodipicolinate + Water + proton  (cytosol)
   Genes: 796732.3.1154.peg or 796732.3.4563.peg

16. 4-hydroxy-tetrahydrodipicolinate reductase
   4-hydroxy-tetrahydrodipicolinate + proton + Nicotinamide adenine dinucleotide - reduced <=> Water + Nicotinamide adenine dinucleotide + 2,3,4,5-Tetrahydrodipicolinate  (cytosol)
   Genes: 796732.3.340.peg

17. tetrahydrodipicolinate succinylase, EC 2.3.1.117
   Water + Succinyl-CoA + 2,3,4,5-Tetrahydrodipicolinate => Coenzyme A + N-Succinyl-2-L-amino-6-oxoheptanedioate  (cytosol)
   Genes: 796732.3.506.peg

18. N-acetyl-L,L-diaminopimelate deacetylase, EC 3.5.1.47
   Water + N6-Acetyl-LL-2,6-diaminoheptanedioate <=> LL-2,6-Diaminoheptanedioate + Acetate  (cytosol)
   Genes: 796732.3.1561_17.peg

19. diaminopimelate epimerase, EC 5.1.1.7
   LL-2,6-Diaminoheptanedioate <=> meso-2,6-Diaminoheptanedioate  (cytosol)
   Genes: SEEN513_RS20620 or WP_001160671.1

20. diaminopimelate decarboxylase, EC 4.1.1.20
   meso-2,6-Diaminoheptanedioate + proton => Carbon dioxide + L-lysine  (cytosol)
   Genes: 796732.3.1572_22.peg or 796732.3.4288_21.peg or 796732.3.4434_21.peg

21. HMR 6975, EC 2.1.1.43
   S-Adenosyl-L-methionine + Peptidyl-L-lysine => Protein N6-Methyl-L-Lysine + S-Adenosyl-L-homocysteine  (cytosol)
   Genes: SEEN513_RS04565

22. S-Adenosyl-L-Methionine:Cytochrome-C-L-Lysine N6-Methyltransferase, EC 2.1.1.43
   Protein N6-Methyl-L-Lysine + S-Adenosyl-L-methionine => Protein N6,N6-dimethyl-L-lysine + S-Adenosyl-L-homocysteine  (cytosol)
   Genes: SEEN513_RS04565

23. succinyl-diaminopimelate desuccinylase, EC 3.5.1.18
   Water + N-Succinyl-LL-2,6-diaminoheptanedioate => LL-2,6-Diaminoheptanedioate + Succinate  (cytosol)
   Genes: 796732.3.4557.peg

Genes: WP_000972963.1, 796732.3.340.peg, 796732.3.1154.peg, 796732.3.4563.peg, WP_000799940.1, WP_001289141.1, SEEN513_RS22715, SEEN513_RS14915, WP_000412193.1, WP_000045262.1, 796732.3.1561_17.peg, 796732.3.1572_22.peg, 796732.3.4288_21.peg, 796732.3.4434_21.peg, SEEN513_RS20620, WP_001160671.1, WP_000395784.1, SEEN513_RS04565, SEEN513_RS18340, WP_001278580.1, WP_001669297.1, SEEN513_RS03050, SEEN513_RS15750, SEEN513_RS03990, SEEN513_RS20440, 796732.3.4557.peg, 796732.3.1094_8.peg, 796732.3.506.peg

Subsystem: Lysine metabolism